Glycine and Serine Metabolism in Klebsiella pneumoniae strain KP12796
Subsystem of iYL1228 strain model KP12796, a genome-scale metabolic model of Klebsiella pneumoniae strain KP12796. It holds 13 reactions and 12 genes.

1. D-serine dehydrogenase
   NADP+ + D-Serine <=> 2-Aminomalonate semialdehyde + H+ + NADPH  (cytosol)
   Genes: ydfG [KPN_01590]

2. L-serine dehydrogenase, EC 1.1.1.276
   NADP+ + L-Serine <=> 2-Aminomalonate semialdehyde + H+ + NADPH  (cytosol)
   Genes: ydfG [KPN_01590]

3. Glycerate kinase, EC 2.7.1.165, 2.7.1.31
   ATP C10H12N5O13P3 + (R)-Glycerate => D-Glycerate 2-phosphate + ADP C10H12N5O10P2 + H+  (cytosol)
   Genes: garK [KPN_03536]

4. N-methyltryptophan oxidase, EC 1.5.3.2
   N-Methyltryptophan + H2O + O2 => Formaldehyde + Hydrogen peroxide + L-Tryptophan  (cytosol)
   Genes: solA [KPN_01071]

5. Phosphoglycerate dehydrogenase, EC 1.1.1.95
   3-Phospho-D-glycerate + NAD+ => 3-Phosphohydroxypyruvate + H+ + NADH  (cytosol)
   Genes: serA [KPN_03348]

6. Phosphoserine transaminase, EC 2.6.1.52
   3-Phosphohydroxypyruvate + L-Glutamate => 2-Oxoglutarate + O-Phospho-L-serine  (cytosol)
   Genes: serC [KPN_00935]

7. Phosphoserine phosphatase (L-serine), EC 3.1.3.3
   H2O + O-Phospho-L-serine => Phosphate + L-Serine  (cytosol)
   Genes: serB [KPN_04843]

8. L-serine deaminase, EC 4.3.1.15, 4.3.1.17, 4.3.1.19
   L-Serine => Ammonium + Pyruvate  (cytosol)
   Genes: sdaB [KPN_03140] and sdaA [KPN_02330]

9. Phospho-L-serine phosphatase (periplasmic), EC 3.1.3.3
   H2O + O-Phospho-L-serine => Phosphate + L-Serine  (periplasm)
   Genes: aphA [KPN_04442]

10. Sarcosine oxidase, EC 1.5.3.1
   H2O + O2 + Sarcosine C3H7NO2 => Formaldehyde + Glycine + Hydrogen peroxide  (cytosol)
   Genes: solA [KPN_01071]

11. Glycine C-acetyltransferase, EC 2.3.1.29, 2.3.1.37
   Acetyl-CoA + Glycine <=> L-2-Amino-3-oxobutanoate + CoA  (cytosol)
   Genes: kbl [KPN_03962]

12. D-serine deaminase, EC 4.3.1.18
   D-Serine => Ammonium + Pyruvate  (cytosol)
   Genes: dsdA [KPN_04081]

13. L-threonine dehydrogenase, EC 1.1.1.103
   NAD+ + L-Threonine => L-2-Amino-3-oxobutanoate + H+ + NADH  (cytosol)
   Genes: tdh [KPN_03961]

Genes: ydfG, kbl, garK, solA, serA, serC, serB, aphA, dsdA, sdaB, sdaA, tdh